Pathway: Glycine, serine and threonine metabolism - Streptococcus pneumoniae R6 (avirulent serotype 2)
KEGG pathway spr00260
Organism: Streptococcus pneumoniae R6 (avirulent serotype 2) (Prokaryotes > Bacteria > Bacilli > Streptococcus)
Projected from a reference pathway through KEGG orthologs, so not all of it need apply to this organism.
Class: Metabolism > Amino acid metabolism

Threonine biosynthesis, aspartate => homoserine => threonine (module M00018, complete in this genome):
Step 1: L-Aspartate => 4-Phospho-L-aspartate. ATP + L-Aspartate <=> ADP + 4-Phospho-L-aspartate (R00480, EC 2.7.2.4). Catalysed by aspartate kinase: lysC (spr0374).
Step 2: 4-Phospho-L-aspartate => L-Aspartate 4-semialdehyde. L-Aspartate 4-semialdehyde + Orthophosphate + NADP+ <=> 4-Phospho-L-aspartate + NADPH + H+ (R02291, EC 1.2.1.11). Catalysed by aspartate-semialdehyde dehydrogenase: asd (spr0918).
Step 3: L-Aspartate 4-semialdehyde <=> L-Homoserine. L-Homoserine + NAD+ <=> L-Aspartate 4-semialdehyde + NADH + H+ (R01773, EC 1.1.1.3). Catalysed by homoserine dehydrogenase: hom (spr1219). Alternatively: L-Homoserine + NADP+ <=> L-Aspartate 4-semialdehyde + NADPH + H+ (R01775, EC 1.1.1.3). Catalysed by homoserine dehydrogenase: hom.
Step 4: L-Homoserine => O-Phospho-L-homoserine. ATP + L-Homoserine <=> ADP + O-Phospho-L-homoserine (R01771, EC 2.7.1.39). Catalysed by homoserine kinase: thrB (spr1218).
Step 5: O-Phospho-L-homoserine => L-Threonine. O-Phospho-L-homoserine + H2O <=> L-Threonine + Orthophosphate (R01466, EC 4.2.3.1). Catalysed by threonine synthase: thrC (spr1878).

Further reactions:
Glycine <=> L-Serine. 5,10-Methylenetetrahydrofolate + Glycine + H2O <=> Tetrahydrofolate + L-Serine (R00945, EC 2.1.2.1). Catalysed by glycine hydroxymethyltransferase: glyA (spr0928).
L-Serine => Pyruvate. L-Serine <=> Pyruvate + Ammonia (R00220, EC 4.3.1.17, 4.3.1.19). Catalysed by L-serine dehydratase: sdaA (spr0094), sdaB (spr0095); threonine dehydratase: ilvA (spr0406).
Dihydrolipoylprotein => Lipoylprotein. Dihydrolipoylprotein + NAD+ <=> Lipoylprotein + NADH + H+ (R03815, EC 1.8.1.4). Catalysed by dihydrolipoyl dehydrogenase: acoL (spr1048).
L-Allothreonine => L-2-Amino-3-oxobutanoic acid. L-Allothreonine + NADP+ <=> L-2-Amino-3-oxobutanoic acid + NADPH + H+ (R10851, EC 1.1.1.381). Catalysed by 3-hydroxy acid dehydrogenase / malonic semialdehyde reductase: ydfG (spr1725).
L-Threonine => 2-Oxobutanoate. L-Threonine <=> 2-Oxobutanoate + Ammonia (R00996, EC 4.3.1.19). Catalysed by threonine dehydratase: ilvA.
L-Serine => L-Tryptophan. L-Serine + Indoleglycerol phosphate <=> L-Tryptophan + D-Glyceraldehyde 3-phosphate + H2O (R02722, EC 4.2.1.20). Catalysed by tryptophan synthase alpha chain: trpA (spr1631); tryptophan synthase beta chain: trpB (spr1632).
D-Glycerate => 2-Phospho-D-glycerate. D-Glycerate + ATP <=> 2-Phospho-D-glycerate + ADP (R08572, EC 2.7.1.165). Catalysed by glycerate 2-kinase: glxK (spr1034).
2-Phospho-D-glycerate <=> 3-Phospho-D-glycerate (R01518, EC 5.4.2.11). Catalysed by 2,3-bisphosphoglycerate-dependent phosphoglycerate mutase: gpmA (spr1499).

Modules complete in this genome:
Threonine biosynthesis, aspartate => homoserine => threonine (M00018)
